One subsystem of C_bolteae (behzadk/ParaGEM), a genome-scale metabolic model of an organism or community that the file does not name: 3 reactions and 3 genes.
The model file names no subsystems; reactions are grouped by the subsystem or pathway that their identifiers have in BiGG, VMH, KEGG or MetaCyc, so a group may be only a fragment of its pathway.

- AMP + Inorganic triphosphate ⇌ ADP + Diphosphate in the cytosol. Adenylate kinase (Inorganic triphosphate) (EC 2.7.4.3), encoded by EDP13765_1.
- ATP + Ammonium + UTP → ADP + CTP + 2 H+ + Phosphate in the cytosol. CTP synthase  NH3 (EC 6.3.4.2), encoded by EDP16941_1.
- H+ + H2O + 5-Methylcytosine ⇌ Ammonium + Thymine in the cytosol. 5-Methylcytosine aminohydrolase (EC 3.5.4.1), encoded by EDP17832_1.

Subsystem: Nucleotide Metabolism